A KEGG organism pathway
Organism: rtea
Genes are placed on KEGG's reference pathway by orthology. The organism may not use every step.

Reaction sequence 1 (genes listed for only part of it):
(1) Pyruvate => (S)-2-Acetolactate. (S)-2-Acetolactate + CO2 <=> 2 Pyruvate (R00226, EC 2.2.1.6). Catalysed by acetolactate synthase I/III small subunit: ilvN (HK414_12850).
(2) (S)-2-Acetolactate <=> 3-Hydroxy-3-methyl-2-oxobutanoic acid. Reaction R05071. No gene is listed for this step.
(3) 3-Hydroxy-3-methyl-2-oxobutanoic acid <=> (R)-2,3-Dihydroxy-3-methylbutanoate. Reaction R04440. No gene is listed for this step.
(4) (R)-2,3-Dihydroxy-3-methylbutanoate => 3-Methyl-2-oxobutanoic acid. (R)-2,3-Dihydroxy-3-methylbutanoate <=> 3-Methyl-2-oxobutanoic acid + H2O (R04441, EC 4.2.1.9). Catalysed by dihydroxy-acid dehydratase: HK414_17585.
(5) 3-Methyl-2-oxobutanoic acid => L-Valine. L-Valine + 2-Oxoglutarate <=> 3-Methyl-2-oxobutanoic acid + L-Glutamate (R01214, EC 2.6.1.42). Catalysed by branched-chain amino acid aminotransferase: HK414_01025.
(6) New starting compound: 2-Oxobutanoate => (S)-2-Aceto-2-hydroxybutanoate. Pyruvate + 2-Oxobutanoate <=> (S)-2-Aceto-2-hydroxybutanoate + CO2 (R08648, EC 2.2.1.6). Catalysed by acetolactate synthase I/III small subunit: ilvN.
(7) (S)-2-Aceto-2-hydroxybutanoate <=> (R)-3-Hydroxy-3-methyl-2-oxopentanoate. Reaction R05069. No gene is listed for this step.
(8) (R)-3-Hydroxy-3-methyl-2-oxopentanoate <=> (R)-2,3-Dihydroxy-3-methylpentanoate. Reaction R05068. No gene is listed for this step.
(9) (R)-2,3-Dihydroxy-3-methylpentanoate => (S)-3-Methyl-2-oxopentanoic acid. (R)-2,3-Dihydroxy-3-methylpentanoate <=> (S)-3-Methyl-2-oxopentanoic acid + H2O (R05070, EC 4.2.1.9). Catalysed by dihydroxy-acid dehydratase: HK414_17585.
(10) (S)-3-Methyl-2-oxopentanoic acid => L-Isoleucine. L-Isoleucine + 2-Oxoglutarate <=> (S)-3-Methyl-2-oxopentanoic acid + L-Glutamate (R02199, EC 2.6.1.42). Catalysed by branched-chain amino acid aminotransferase: HK414_01025.

Reaction sequence 2 (genes listed for only part of it):
(1) Pyruvate => (R)-2-Methylmalate. Reaction R07399. No gene is listed for this step.
(2) (R)-2-Methylmalate => 2-Methylmaleate. (R)-2-Methylmalate <=> 2-Methylmaleate + H2O (R03896, EC 4.2.1.35). Catalysed by 3-isopropylmalate/(R)-2-methylmalate dehydratase large subunit: HK414_06715; 3-isopropylmalate/(R)-2-methylmalate dehydratase small subunit: HK414_06730, HK414_16335, leuD (HK414_26145).
(3) 2-Methylmaleate => D-erythro-3-Methylmalate. 2-Methylmaleate + H2O <=> D-erythro-3-Methylmalate (R03898, EC 4.2.1.35). Catalysed by 3-isopropylmalate/(R)-2-methylmalate dehydratase large subunit: HK414_06715; 3-isopropylmalate/(R)-2-methylmalate dehydratase small subunit: HK414_06730, HK414_16335, leuD.
(4) D-erythro-3-Methylmalate => 2-Oxobutanoate. 2-Oxobutanoate + CO2 + NADH + H+ <=> D-erythro-3-Methylmalate + NAD+ (R00994, EC 1.1.1.85). Catalysed by 3-isopropylmalate dehydrogenase: leuB (HK414_20275).

Reaction sequence 3 (genes listed for only part of it):
(1) 3-Methyl-2-oxobutanoic acid + Acetyl-CoA => alpha-Isopropylmalate. Reaction R01213. No gene is listed for this step.
(2) alpha-Isopropylmalate <=> (2R,3S)-3-Isopropylmalate. alpha-Isopropylmalate <=> 2-Isopropylmaleate + H2O (R03968, EC 4.2.1.33). Catalysed by 3-isopropylmalate/(R)-2-methylmalate dehydratase large subunit: HK414_06715; 3-isopropylmalate/(R)-2-methylmalate dehydratase small subunit: HK414_06730, HK414_16335, leuD. Then: (2R,3S)-3-Isopropylmalate <=> 2-Isopropylmaleate + H2O (R04001, EC 4.2.1.33). Catalysed by 3-isopropylmalate/(R)-2-methylmalate dehydratase large subunit: HK414_06715; 3-isopropylmalate/(R)-2-methylmalate dehydratase small subunit: HK414_06730, HK414_16335, leuD.
(3) (2R,3S)-3-Isopropylmalate => 4-Methyl-2-oxopentanoate. (2R,3S)-3-Isopropylmalate + NAD+ <=> (2S)-2-Isopropyl-3-oxosuccinate + NADH + H+ (R04426, EC 1.1.1.85). Catalysed by 3-isopropylmalate dehydrogenase: leuB. Then: 4-Methyl-2-oxopentanoate + CO2 <=> (2S)-2-Isopropyl-3-oxosuccinate (R01652). Non-enzymatic.

Further reactions:
- 3-Methyl-2-oxobutanoic acid <=> L-Valine. L-Valine + Pyruvate <=> 3-Methyl-2-oxobutanoic acid + L-Alanine (R01215, EC 2.6.1.66). Catalysed by alanine-synthesizing transaminase: HK414_17140.
- L-Leucine <=> 4-Methyl-2-oxopentanoate. L-Leucine + 2-Oxoglutarate <=> 4-Methyl-2-oxopentanoate + L-Glutamate (R01090, EC 2.6.1.42). Catalysed by branched-chain amino acid aminotransferase: HK414_01025.

Name of this pathway: Valine, leucine and isoleucine biosynthesis - rtea
KEGG pathway rtea00290
Class: Metabolism > Amino acid metabolism
